iCW773 (harounbensaadi/GSM-Corynebacterium-glutamicum): Methionine Metabolism
Organism: Corynebacterium glutamicum ATCC 13032
7 reactions and 11 genes.
The model file names no subsystems; reactions are grouped by the subsystem or pathway that their identifiers have in BiGG, VMH, KEGG or MetaCyc, so a group may be only a fragment of its pathway.

1. S-adenosylhomocysteine nucleosidase, EC 3.2.2.9
   S-AdenosyL L homocysteine + H2O => Adenine + S RibosyL L homocysteine  (cytosol)
   Genes: cg3102 Closed in the default model.

2. homoserine O-acetyltransferase, EC 2.3.1.46
   AcetyL_CoA + L_Homoserine => O-AcetyL L homoserine + CoA  (cytosol)
   Genes: cg0754 and cg0961

3. L_methionine_S-oxide reductase, EC 1.8.4.13, 1.8.4.14
   L_Methionine Sulfoxide + Reduced thioredoxin => H2O + L_Methionine + Oxidized thioredoxin  (cytosol)
   Genes: cg3423 or cg3236 Closed in the default model.

4. methionine adenosyltransferase, EC 2.5.1.6
   ATP + H2O + L_Methionine => S-AdenosyL L methionine + Phosphate + Diphosphate  (cytosol)
   Genes: cg1806

5. cystathionine gamma_Synthase, EC 2.5.1.48
   L_Cysteine + O-Succinyl-L-homoserine <=> L_Cystathionine + H+ + Succinate  (cytosol)
   Genes: cg2687 and cg3086

6. cystathionine b_Lyase, EC 4.4.1.8
   L_Cystathionine + H2O => L_Homocysteine + Ammonium + Pyruvate  (cytosol)
   Genes: cg2536

7. methionine synthase, EC 2.1.1.13
   5_Methyltetrahydrofolate + L_Homocysteine => H+ + L_Methionine + 5,6,7,8-Tetrahydrofolate  (cytosol)
   Genes: cg1701 and cg1290